Phospholipid Biosynthesis CL(14:0/15:0cycw5/17:0cycw7/14:0) (SMP0594634)

Organism: Escherichia coli SE15
Category: Metabolite Pathway / Metabolic

Summary
Phospholipids are membrane components in E. coli. The major phospholipids of E. coli are phosphatidylethanolamine, phosphatidylglycerol, and cardiolipin. All phospholipids contain sn-glycerol-3-phosphate esterified with fatty acids at the sn-1 and sn-2 positions. The reaction starts from a glycerone phosphate (dihydroxyacetone phosphate) produced in glycolysis. The glycerone phosphate is transformed into an sn-glycerol 3-phosphate (glycerol 3 phosphate) by NADPH-driven glycerol-3-phosphate dehydrogenase. sn-Glycerol 3-phosphate is transformed to a 1-acyl-sn-glycerol 3-phosphate (lysophosphatidic acid). This can be achieved by an sn-glycerol-3-phosphate acyltransferase that interacts either with a long-chain acyl-CoA or with an acyl-[acp]. The 1-acyl-sn-glycerol 3-phosphate is transformed into a 1,2-diacyl-sn-glycerol 3-phosphate (phosphatidic acid) through a 1-acylglycerol-3-phosphate O-acyltransferase. This compound is then converted into a CPD-diacylglycerol through a CTP phosphatidate cytididyltransferase. CPD-diacylglycerol can be transformed either into an L-1-phosphatidylserine or an L-1-phosphatidylglycerol-phosphate through a phosphatidylserine synthase or a phosphatidylglycerophosphate synthase, respectively. The L-1-phosphatidylserine transforms into L-1-phosphatidylethanolamine through a phosphatidylserine decarboxylase. On the other hand, L-1-phosphatidylglycerol-phosphate gets transformed into an L-1-phosphatidyl-glycerol through a phosphatidylglycerophosphatase. These 2 products combine to produce a cardiolipin and an ethanolamine. The L-1 phosphatidyl-glycerol can also interact with cardiolipin synthase resulting in a glycerol and a cardiolipin.

References
PMID 8041620, PMID 9278503, PMID 16738553, PMID 10074094, PMID 6251087, PMID 6997313, PMID 1557036, PMID 2995358, PMID 2002065, PMID 9205837, PMID 3042771, PMID 7610040, PMID 3003065, PMID 8195097, PMID 9097040, PMID 2846511, PMID 8940025